Riboflavin metabolism in Spiroplasma kunkelii CR2-3x
Subsystem of KBase model GCF_001274875.1, a genome-scale metabolic model of Spiroplasma kunkelii CR2-3x. It holds 9 reactions and 1 gene.
The model file names no subsystems; reactions are grouped by the subsystem or pathway that their identifiers have in BiGG, VMH, KEGG or MetaCyc, so a group may be only a fragment of its pathway.

1. GTP 7,8-8,9-dihydrolase (diphosphate-forming) (rxn00300_c0), EC 3.5.4.25
   3 H2O + GTP → PPi + Formate + 3 H+ + 2,5-Diamino-6-(5'-phosphoribosylamino)-4-pyrimidineone  (cytosol)
   KEGG R00425

2. 2,5-Diamino-6-hydroxy-4-(5-phosphoribosylamino)-pyrimidine 2-aminohydrolase (rxn02475_c0), EC 3.5.4.26
   H2O + H+ + 2,5-Diamino-6-(5'-phosphoribosylamino)-4-pyrimidineone → NH3 + 5-Amino-6--5-phosphoribosylaminouracil  (cytosol)
   KEGG R03459

3. 5-amino-6-(5-phosphoribitylamino)uracil:NADP+ 1'-oxidoreductase (rxn02474_c0), EC 1.1.1.193
   NADPH + H+ + 5-Amino-6--5-phosphoribosylaminouracil → NADP + 5-Amino-6--5-phosphoribitylaminouracil  (cytosol)
   KEGG R03458

4. pyrimidine phosphatase (rxn05039_c0), EC 3.1.3.-, 3.1.3.104
   H2O + 5-Amino-6--5-phosphoribitylaminouracil → Phosphate + 4--1-D-Ribitylamino-5-aminouracil  (cytosol)
   KEGG R07280

5. 5-amino-6-(D-ribitylamino)uracil butanedionetransferase (rxn03080_c0), EC 2.5.1.78
   4--1-D-Ribitylamino-5-aminouracil + 3-4-dihydroxy-2-butanone4-phosphate → 2 H2O + Phosphate + H+ + 6-7-Dimethyl-8--1-D-ribityllumazine  (cytosol)
   KEGG R04457

6. 6,7-Dimethyl-8-(1-D-ribityl)lumazine:6,7-dimethyl-8-(1-D-ribityl)lumazine 2,3-butanediyltransferase (rxn00048_c0), EC 2.5.1.9
   H+ + 2 6-7-Dimethyl-8--1-D-ribityllumazine → Riboflavin + 4--1-D-Ribitylamino-5-aminouracil  (cytosol)
   KEGG R00066

7. ATP:riboflavin 5'-phosphotransferase (rxn00392_c0), EC 2.7.1.26
   ATP + Riboflavin ⇌ ADP + FMN + H+  (cytosol)
   Genes: SKUN_RS03330
   KEGG R00549

8. ATP:FMN adenylyltransferase (rxn00122_c0), EC 2.7.7.2
   ATP + FMN → PPi + FAD  (cytosol)
   Genes: SKUN_RS03330
   KEGG R00161

9. D-ribulose 5-phosphate formate-lyase (L-3,4-dihydroxybutan-2-one 4-phosphate-forming) (rxn05040_c0), EC 4.1.99.12
   D-Ribulose5-phosphate → Formate + H+ + 3-4-dihydroxy-2-butanone4-phosphate  (cytosol)
   KEGG R07281